One subsystem of ModelinRefCondition_4r5au (SystemsBioinformatics/cbmpy), a genome-scale metabolic model of an organism or community that the file does not name: 40 reactions.
The model file names no subsystems; reactions are grouped by the subsystem or pathway that their identifiers have in BiGG, VMH, KEGG or MetaCyc, so a group may be only a fragment of its pathway.

reaction | equation | compartment | EC | gene rule | PMID
nicotinate-nucleotide adenylyltransferase reversible | ATP + H+ + Nicotinate D-ribonucleotide <-> Diphosphate + Deamino-NAD+ | cytosol | 2.7.7.1, 2.7.7.18 | - | -
5'-nucleotidase (AMP) | H2O + AMP -> Phosphate + Adenosine | cytosol | 3.1.3.5 | - | -
purine-nucleoside phosphorylase (Adenosine) | Phosphate + Adenosine <-> Adenine + alpha-D-Ribose 1-phosphate | cytosol | 2.4.2.1 | - | -
adenine phosphoribosyltransferase | Adenine + 5-Phospho-alpha-D-ribose 1-diphosphate -> Diphosphate + AMP | cytosol | 2.4.2.7, 2.4.2.8 | - | -
ribonucleoside-diphosphate reductase (UDP) | UDP + Reduced thioredoxin -> H2O + dUDP + Oxidized thioredoxin | cytosol | 1.17.4.1 | - | -
nucleoside-diphosphate kinase (ATP_dUDP) | ATP + dUDP <-> ADP + dUTP | cytosol | 2.7.4.6 | - | -
uridylate kinase (dUMP) | ATP + dUMP <-> ADP + dUDP | cytosol | 2.7.4.13, 2.7.4.4, 2.7.4.9 | - | -
thymidylate synthase | 5,10-Methylenetetrahydrofolate + dUMP -> 7,8-Dihydrofolate + dTMP | cytosol | 2.1.1.45 | - | -
dTMP kinase | ATP + dTMP <-> ADP + dTDP | cytosol | 2.7.4.12, 2.7.4.13, 2.7.4.9 | - | -
nucleoside-diphosphate kinase (ATP_dTDP) | ATP + dTDP <-> ADP + dTTP | cytosol | 2.7.4.6 | - | -
nucleoside-diphosphate kinase (ATP_UDP) | ATP + UDP <-> ADP + UTP | cytosol | 2.7.4.6 | - | -
Nucleoside triphosphate pyrophosphorylase (utp) | H2O + UTP -> H+ + Diphosphate + UMP | cytosol | 3.6.1.8, 3.6.1.9 | - | -
UMP kinase | ATP + UMP <-> ADP + UDP | cytosol | 2.7.4.14, 2.7.4.22, 2.7.4.4 | - | -
nucleoside-diphosphate kinase (ATP_GDP) | ATP + GDP <-> ADP + GTP | cytosol | 2.7.4.6 | - | -
pyruvate kinase(3) | H+ + GDP + Phosphoenolpyruvate -> GTP + Pyruvate | cytosol | 2.7.1.40 | - | -
pyruvate kinase(2) | H+ + Phosphoenolpyruvate + UDP -> Pyruvate + UTP | cytosol | 2.7.1.40 | - | -
guanylate cyclase | GTP -> Diphosphate + 3',5'-Cyclic GMP | cytosol | 4.6.1.1, 4.6.1.2 | - | -
ADPribose diphosphatase | H2O + ADPribose -> 2 H+ + AMP + alpha-D-Ribose 5-phosphate | cytosol | 3.6.1.13 | - | -
thymidine kinase (ATP_thymidine) | ATP + Thymidine -> ADP + H+ + dTMP | cytosol | 2.7.1.145, 2.7.1.21 | - | -
Nucleoside triphosphate pyrophosphorylase (itp) | ITP + H2O -> IMP + Diphosphate + H+ | cytosol | 3.6.1.-, 3.6.1.8, 3.6.1.9 | - | -
ribonucleoside-diphosphate reductase (GDP) | GDP + Reduced thioredoxin -> H2O + dGDP + Oxidized thioredoxin | cytosol | 1.17.4.1 | - | -
nucleoside-diphosphate kinase (ATP_dGDP) | ATP + dGDP <-> ADP + dGTP | cytosol | 2.7.4.6 | - | -
Nucleoside triphosphate tripolyhydrolase | H2O + dGTP -> Inorganic triphosphate + Deoxyguanosine | cytosol | 3.1.5.1 | - | -
ribonucleoside-diphosphate reductase (ADP) | ADP + Reduced thioredoxin -> H2O + dADP + Oxidized thioredoxin | cytosol | 1.17.4.1 | - | -
nucleoside-diphosphate kinase (ATP_dADP) | ATP + dADP <-> ADP + dATP | cytosol | 2.7.4.6 | - | -
cytidylate kinase (CMP) | ATP + CMP <-> ADP + CDP | cytosol | 2.7.4.14, 2.7.4.25 | - | -
nucleoside-diphosphate kinase (ATP_CDP) | ATP + CDP <-> ADP + CTP | cytosol | 2.7.4.6 | - | -
Nucleoside triphosphate pyrophosphorylase (ctp) | H2O + CTP -> H+ + Diphosphate + CMP | cytosol | 3.6.1.65, 3.6.1.8, 3.6.1.9 | - | -
pyruvate kinase(4) | H+ + CDP + Phosphoenolpyruvate -> Pyruvate + CTP | cytosol | 2.7.1.40 | - | -
ribonucleoside-diphosphate reductase (CDP) | CDP + Reduced thioredoxin -> H2O + dCDP + Oxidized thioredoxin | cytosol | 1.17.4.1 | - | -
nucleoside-diphosphate kinase (ATP_dCDP) | ATP + dCDP <-> ADP + dCTP | cytosol | 2.7.4.6 | - | -
dCTP deaminase | H+ + H2O + dCTP -> Ammonium + dUTP | cytosol | 3.5.4.13 | - | -
5'-nucleotidase (CMP) | H2O + CMP -> Phosphate + Cytidine | cytosol | 3.1.3.5, 3.1.3.91 | - | -
adenylate kinase | ATP + AMP <-> 2 ADP | cytosol | 2.7.4.3 | - | -
Nucleoside triphosphate pyrophosphorylase (gtp) | H2O + GTP -> H+ + Diphosphate + GMP | cytosol | 3.6.1.-, 3.6.1.8, 3.6.1.9 | - | -
guanylate kinase (GMP_ATP) | ATP + GMP <-> ADP + GDP | cytosol | 2.7.4.8 | - | -
adenylate cyclase | ATP -> Diphosphate + 3',5'-Cyclic AMP, Adenosine 3[-,5[-cyclic monophosphate, Cyclic adenylic acid | cytosol | 4.6.1.1 | - | -
AMP nucleosidase | H2O + AMP -> alpha-D-Ribose 5-phosphate + Adenine | cytosol | 3.2.2.4 | - | -
Cytosine deaminase | H+ + H2O + Cytosine -> Ammonium + Uracil | cytosol | 3.5.4.1 | - | -
uracil phosphoribosyltransferase | 5-Phospho-alpha-D-ribose 1-diphosphate + Uracil -> Diphosphate + UMP | cytosol | 2.4.2.9 | - | -

Subsystem: Nucleotide Salvage Pathway